One subsystem of AGORA2 Mycobacterium abscessus M156, a genome-scale metabolic model of Mycobacterium abscessus M156, version 2.01: 23 reactions and 27 genes.
Reactions are grouped by the subsystem they have in other AGORA2 strains.

1. 5-deoxyadenosine nuclosidase
   5-Deoxyadenosine + H2O → 5-deoxyribose + Adenine  (cytoplasm)

2. acetylglutamate kinase, EC 2.7.2.8
   N-acetyl-L-glutamate(2-) + ATP → N-acetyl-L-gamma-glutamyl phosphate(3-) + ADP  (cytoplasm)
   Genes: 1185414.3.3390_19_1.peg

3. Trans-aconitate methyltransferase, EC 2.1.1.144
   trans-Aconitate + S-Adenosyl-L-methionine → E-3-carboxy-2-pentenedioate 6-methyl ester + S-Adenosyl-L-homocysteine  (cytoplasm)
   Genes: Y1S_RS0125055

4. acetylornithine transaminase, EC 2.6.1.11
   N(2)-acetyl-L-ornithine + 2-Oxoglutarate ⇌ 2-acetamido-5-oxopentanoate + L-glutamate  (cytoplasm)
   Genes: 1185414.3.3391_7.peg

5. glutamate 5-kinase, EC 2.7.2.11
   ATP + L-glutamate → ADP + L-Glutamate 5-phosphate  (cytoplasm)
   Genes: 1185414.3.1488.peg

6. Glutamate-5-semialdehyde dehydrogenase, reversible, EC 1.2.1.41
   L-Glutamate 5-phosphate + H+ + NADPH ⇌ L-Glutamate 5-semialdehyde + NADP+ + phosphate  (cytoplasm)
   Genes: 1185414.3.1483.peg

7. allophanate hydrolase, EC 3.5.1.54
   Allophanate + H2O + 3 H+ → 2 CO2 + 2 Ammonium  (cytoplasm)
   Genes: Y1S_RS0107650 or (Y1S_RS0100210 and Y1S_RS0100215)

8. amidase, EC 3.5.1.4
   4-Guanidinobutanamide + H2O → 4-Guanidinobutanoate + Ammonium  (cytoplasm)
   Genes: Y1S_RS0109180

9. amidase, EC 3.5.1.4
   H2O + 2-Phenylacetamide → Ammonium + phenylacetate  (cytoplasm)
   Genes: Y1S_RS0109180

10. amidase, EC 3.5.1.4
   Acetamide + H2O → Acetate + Ammonium  (cytoplasm)
   Genes: Y1S_RS0109180

11. amidase, EC 3.5.1.4
   Acrylamide + H2O → acrylate + Ammonium  (cytoplasm)
   Genes: Y1S_RS0109180

12. Arginine deiminase, EC 3.5.3.6
   L-arginine + H2O → L-citrulline + Ammonium  (cytoplasm)
   Genes: Y1S_RS0117865

13. arginine decarboxylase, EC 4.1.1.19
   L-arginine + H+ → agmatinium(2+) + CO2  (cytoplasm)
   Genes: Y1S_RS0110705

14. Agmantine deiminase, EC 3.5.3.12
   agmatinium(2+) + H2O → N-Carbamoylputrescine + Ammonium  (cytoplasm)
   Genes: Y1S_RS0110645 or Y1S_RS0119525

15. L-Erythro-4-Hydroxyglutamate:2-Oxoglutarate Aminotransferase, EC 2.6.1.1
   2-Oxoglutarate + erythro-4-hydroxy-L-glutamate(1-) → 4-hydroxy-2-oxoglutarate(2-) + L-glutamate  (cytoplasm)
   Genes: Y1S_RS0115025 or Y1S_RS0117505 or Y1S_RS0101750

16. 5-Methylthioadenosine Phosphorylase, EC 2.4.2.28
   5-Methylthioadenosine + phosphate → 5-Methylthio-5-deoxy-D-ribose 1-phosphate + Adenine  (cytoplasm)
   Genes: Y1S_RS0105075

17. 5-methylthioribose kinase, EC 2.7.1.100
   5-Methylthio-D-ribose + ATP → 5-Methylthio-5-deoxy-D-ribose 1-phosphate + ADP + H+  (cytoplasm)
   Genes: Y1S_RS0101380

18. ornithine transaminase, EC 2.6.1.13
   2-Oxoglutarate + Ornithine → L-Glutamate 5-semialdehyde + L-glutamate  (cytoplasm)
   Genes: Y1S_RS0111485

19. L-ProlineNADP+ 5-oxidoreductase, EC 1.5.1.2
   NADP+ + L-proline ⇌ 1-Pyrroline-5-carboxylate + 2 H+ + NADPH  (cytoplasm)
   Genes: Y1S_RS0104840

20. L-ProlineNAD+ 5-Oxidoreductase, EC 1.5.1.2, 1.5.99.8
   NAD+ + L-proline → 1-Pyrroline-5-carboxylate + 2 H+ + NADH  (cytoplasm)
   Genes: Y1S_RS0104840

21. Proline Dehydrogenase, EC 1.5.-.-, 1.5.99.8
   FAD + L-proline → 1-Pyrroline-5-carboxylate + FADH2 + H+  (cytoplasm)
   Genes: Y1S_RS0114545

22. Proline dehydrogenase (trans-4-Hydroxy-L-proline), EC 1.5.99.8
   trans-4-hydroxy-L-proline + FAD ⇌ L-1-Pyrroline-3-hydroxy-5-carboxylate + FADH2 + H+  (cytoplasm)
   Genes: Y1S_RS0114545

23. urease, EC 3.5.1.5
   H2O + 2 H+ + Urea → CO2 + 2 Ammonium  (cytoplasm)
   Genes: (Y1S_RS0116575 and Y1S_RS0116580 and Y1S_RS0116570) or (Y1S_RS0116560 and unknown gene and Y1S_RS0116565 and Y1S_RS0116555)

Subsystem: Arginine and proline metabolism